A KEGG organism pathway
Organism: Actinoplanes sp. SE50/110 (Prokaryotes > Bacteria > Actinomycetota > Actinoplanes)
Derived from the reference map by orthology, which does not show that the pathway is active here.

Genes:
- ACPL_7813: 5-formyltetrahydrofolate cyclo-ligase [K01934; EC 6.3.3.2]
- folA (ACPL_7079): dihydrofolate reductase [K00287; EC 1.5.1.3]
- glyA (ACPL_609): serine hydroxymethyltransferase [K00600; EC 2.1.2.1]
- glyA (ACPL_7454): serine hydroxymethyltransferase [K00600; EC 2.1.2.1]
- thyA (ACPL_7080): thymidylate synthase [K00560; EC 2.1.1.45]
- metH (ACPL_1947): 5-methyltetrahydrofolate-homocysteine methyltransferase [K00548; EC 2.1.1.13]

This pathway is Folate transport and metabolism - Actinoplanes sp. SE50/110.
KEGG pathway ase04981
Class: Organismal Systems > Digestive system
